One subsystem of SRR9205666.asm1 (Gibbons-Lab/2021_microbiome_course_data), a genome-scale metabolic model of an organism or community that the file does not name: 42 reactions and 31 genes.
The model file names no subsystems; reactions are grouped by the subsystem or pathway that their identifiers have in BiGG, VMH, KEGG or MetaCyc, so a group may be only a fragment of its pathway.

- L Arabinitol [extracellular space] <-> L Arabinitol [cytosol]. L arabinitol transport via passive diffusion, no gene assigned. MetaNetX MNXR95190.
- Acetaldehyde [extracellular space] <-> Acetaldehyde [cytosol]. Acetaldehyde reversible transport, spontaneous (no gene). MetaNetX MNXR95212.
- N-Acetylneuraminate [extracellular space] + H+ [extracellular space] -> N-Acetylneuraminate [cytosol] + H+ [cytosol]. N-acetylneuraminate proton symport, no gene assigned. Rhea 28987, 28988; MetaNetX MNXR95291.
- L-Alanine [extracellular space] + H+ [extracellular space] -> L-Alanine [cytosol] + H+ [cytosol]. L alanine reversible transport via proton symport, encoded by k141_53_62. Rhea 29443, 29444; MetaNetX MNXR95704.
- L-Alanine [extracellular space] + Sodium [extracellular space] -> L-Alanine [cytosol] + Sodium [cytosol]. Alanine-Sodium symporter, encoded by k141_100_28 or k141_53_62 or k141_59_8. Rhea 29283, 29284; MetaNetX MNXR95692.
- L-Arginine [extracellular space] + H+ [extracellular space] -> L-Arginine [cytosol] + H+ [cytosol]. L arganine reversible transport via proton symport, encoded by k141_59_8. MetaNetX MNXR95953.
- L-Arginine [extracellular space] <-> L-Arginine [cytosol]. ARGtiDF, encoded by k141_59_8. Rhea 32143, 32144; MetaNetX MNXR95951.
- L-Asparagine [extracellular space] + Sodium [extracellular space] -> L-Asparagine [cytosol] + Sodium [cytosol]. L-asparagine transport in via sodium symport, encoded by k141_100_28. MetaNetX MNXR96057.
- Benzoate [extracellular space] <-> Benzoate [cytosol]. Benzoate transport (diffusion), spontaneous (no gene). Rhea 32811, 32812; MetaNetX MNXR96370.
- ATP [cytosol] + 2 Calcium [cytosol] + H2O [cytosol] -> ADP [cytosol] + 2 Calcium [extracellular space] + H+ [extracellular space] + Phosphate [cytosol]. CAATPS, encoded by k141_67_188. MetaNetX MNXR96438.
- CO2 [extracellular space] <-> CO2 [cytosol]. CO2 transporter via diffusion, spontaneous (no gene). MetaNetX MNXR96810.
- ATP [cytosol] + Deoxyribose [extracellular space] + H2O [cytosol] -> ADP [cytosol] + Deoxyribose [cytosol] + H+ [cytosol] + Phosphate [cytosol]. Deoxyribose transport via ABC system, encoded by k141_67_116. MetaNetX MNXR97782.
- H+ [extracellular space] + D-Lactate [extracellular space] -> H+ [cytosol] + D-Lactate [cytosol]. D lactate transport via proton symport, encoded by k141_91_370. MetaNetX MNXR97838.
- Fe2+ [extracellular space] -> Fe2+ [cytosol]. Iron  II  transport, encoded by k141_4_49 or k141_61_53 or k141_83_79 or k141_91_360 or k141_97_66. Rhea 28486, 28487; MetaNetX MNXR99505.
- Glycolaldehyde [extracellular space] <-> Glycolaldehyde [cytosol]. Glycoaldehydye reversible transport, no gene assigned. MetaNetX MNXR100061.
- D-Glucose [extracellular space] + H+ [extracellular space] -> D-Glucose [cytosol] + H+ [cytosol]. D-glucose transport in via proton symport, encoded by k141_26_11 or k141_91_222. MetaNetX MNXR100238.
- Glycolate [extracellular space] <-> Glycolate [cytosol]. Glycolate transport via diffusion, no gene assigned. Rhea 29447, 29448; MetaNetX MNXR100333.
- Glycolate [extracellular space] + H+ [extracellular space] -> Glycolate [cytosol] + H+ [cytosol]. Glycolate transport via proton symport, reversible, encoded by k141_91_370. Rhea 29411, 29412; MetaNetX MNXR100334.
- Glycine [extracellular space] + H+ [extracellular space] -> Glycine [cytosol] + H+ [cytosol]. Glycine reversible transport via proton symport, encoded by k141_53_62. Rhea 28899, 28900; MetaNetX MNXR100368.
- Glycine [extracellular space] + Sodium [extracellular space] -> Glycine [cytosol] + Sodium [cytosol]. Glycine transport via sodium symport, encoded by k141_100_28. MetaNetX MNXR100351.
- Guanine [extracellular space] <-> Guanine [cytosol]. Guanine transport, encoded by k141_43_100. MetaNetX MNXR100465.
- H2O [extracellular space] <-> H2O [cytosol]. H2O transport via diffusion, encoded by k141_26_11 or k141_97_99 (can also be spontaneous). Rhea 29667, 29668; MetaNetX MNXR98641.
- H+ [extracellular space] + Potassium [extracellular space] -> H+ [cytosol] + Potassium [cytosol]. Potassium reversible transport  via proton symport, encoded by k141_91_77 or (k141_91_63 and k141_91_77) or (k141_91_77 and k141_91_78). Rhea 28490, 28491; MetaNetX MNXR100951.
- H+ [extracellular space] + Lactose [extracellular space] -> H+ [cytosol] + Lactose [cytosol]. Lactose transport via proton symport, no gene assigned. Rhea 28867, 28868; MetaNetX MNXR101025.
- L-Lysine [extracellular space] <-> L-Lysine [cytosol]. LYStiDF, encoded by k141_59_8. MetaNetX MNXR101269.
- H+ [extracellular space] + L-Lactate [extracellular space] -> H+ [cytosol] + L-Lactate [cytosol]. L lactate reversible transport via proton symport, encoded by k141_91_370. Rhea 29415, 29416; MetaNetX MNXR101277.
- H+ [extracellular space] + D-Mannose [extracellular space] -> H+ [cytosol] + D-Mannose [cytosol]. D mannose transport in via proton symport, encoded by k141_96_90. MetaNetX MNXR101403.
- Sodium [extracellular space] -> Sodium [cytosol]. Sodium transport (uniport), encoded by k141_26_11 or k141_97_99. Rhea 34963, 34964; MetaNetX MNXR101804.
- H+ [extracellular space] + Sodium [cytosol] -> H+ [cytosol] + Sodium [extracellular space]. Sodium proton antiporter  HNA is 11, encoded by k141_102_68 or k141_25_81 or k141_40_28 or k141_71_19. Rhea 29419, 29420; MetaNetX MNXR101803.
- Ammonium [extracellular space] <-> Ammonium [cytosol]. Ammonia reversible transport, encoded by k141_97_106. Rhea 28747, 28748; MetaNetX MNXR101950.
- Nitric oxide [extracellular space] <-> Nitric oxide [cytosol]. NO transport (diffusion), no gene assigned. MetaNetX MNXR101998.
- Octadecenoate (n-C18:1) [extracellular space] <-> Octadecenoate (n-C18:1) [cytosol]. Octadecenoate  n C181  transport in via uniport, no gene assigned. Rhea 33655, 33656; MetaNetX MNXR99110.
- Ornithine [extracellular space] <-> Ornithine [cytosol]. Ornithine transport via diffusion, encoded by k141_59_8. MetaNetX MNXR102223.
- Protoheme [extracellular space] <-> Protoheme [cytosol]. Heme transport, no gene assigned. MetaNetX MNXR102625.
- H+ [extracellular space] + Phosphate [extracellular space] -> H+ [cytosol] + Phosphate [cytosol]. Phosphate reversible transport via symport, encoded by k141_91_365. Rhea 29939, 29940; MetaNetX MNXR102872.
- Sodium [extracellular space] + L-Proline [extracellular space] -> Sodium [cytosol] + L-Proline [cytosol]. Na+/Proline-L symporter, encoded by k141_97_27. Rhea 28967, 28968; MetaNetX MNXR103197.
- H+ [extracellular space] + Spermidine [cytosol] -> H+ [cytosol] + Spermidine [extracellular space]. Spermidine transport in via proton antiport, encoded by k141_91_222. Rhea 28735, 28736; MetaNetX MNXR104497.
- H+ [extracellular space] + Succinate [extracellular space] -> H+ [cytosol] + Succinate [cytosol]. Succinate transport via proton symport, encoded by k141_97_97. MetaNetX MNXR104622.
- Thymine [extracellular space] <-> Thymine [cytosol]. Thymine reversible transport via facilated diffusion, encoded by k141_43_100. MetaNetX MNXR104853.
- Uracil [extracellular space] <-> Uracil [cytosol]. Uracil transport via facilated diffusion, encoded by k141_43_100 or k141_91_147. Rhea 27318, 27319; MetaNetX MNXR105147.
- Urea [extracellular space] <-> Urea [cytosol]. Urea transport via facilitate diffusion, encoded by k141_26_11 or k141_26_80 or k141_97_99. Rhea 32799, 32800; MetaNetX MNXR105156.
- D-Xylose [extracellular space] <-> D-Xylose [cytosol]. D xylose reversible transport, encoded by k141_18_120 or k141_34_26. MetaNetX MNXR105270.

Genes: k141_53_62, k141_100_28, k141_59_8, k141_67_188, k141_67_116, k141_91_370, k141_4_49, k141_61_53, k141_83_79, k141_91_360, k141_97_66, k141_26_11, k141_91_222, k141_43_100, k141_97_99, k141_91_77, k141_91_63, k141_91_78, k141_96_90, k141_102_68, k141_25_81, k141_40_28, k141_71_19, k141_97_106, k141_91_365, k141_97_27, k141_97_97, k141_91_147, k141_26_80, k141_18_120, k141_34_26

Subsystem: Transport, extracellular